A KEGG organism pathway
Organism: Helicobacter ailurogastricus (Prokaryotes > Bacteria > Campylobacterota > Helicobacter)
Derived from the reference map by orthology, which does not show that the pathway is active here.

## Reactions
  Hydrogen sulfide => L-Cysteine. O-Acetyl-L-serine + Hydrogen sulfide <=> L-Cysteine + Acetate (R00897, EC 2.5.1.47). Catalysed by cysteine synthase: cysM (ASB7_01740), cysK1 (ASB7_07720).

The pathway described above: Sulfur cycle - Helicobacter ailurogastricus
KEGG pathway hail01320
Class: Pathway map

## Modules complete in this genome
  Cysteine biosynthesis, serine => cysteine (M00021)
